Pathway: Citrate cycle (TCA cycle) - Burkholderia sp. MS455
KEGG pathway buv00020
Organism: Burkholderia sp. MS455 (Prokaryotes > Bacteria > Betaproteobacteria > Burkholderia)
Derived from the reference map by orthology, which does not show that the pathway is active here.
Only part of this genome's gene assignments is listed here.
Class: Metabolism > Carbohydrate metabolism

Citrate cycle, first carbon oxidation, oxaloacetate => 2-oxoglutarate (module M00010, complete in this genome):
1) Oxaloacetate + Acetyl-CoA <=> Citrate. Citrate + CoA <=> Acetyl-CoA + H2O + Oxaloacetate (R00351, EC 2.3.3.5). Catalysed by 2-methylcitrate synthase: prpC (FPJ27_19055).
2) Citrate <=> Isocitrate. Citrate <=> cis-Aconitate + H2O (R01325, EC 4.2.1.3). Catalysed by aconitate hydratase 2 / 2-methylisocitrate dehydratase: acnB (FPJ27_13445). Then: Isocitrate <=> cis-Aconitate + H2O (R01900, EC 4.2.1.3). Catalysed by aconitate hydratase 2 / 2-methylisocitrate dehydratase: acnB. Alternatively: Citrate <=> Isocitrate (R01324, EC 4.2.1.3). Catalysed by aconitate hydratase 2 / 2-methylisocitrate dehydratase: acnB.
3) Isocitrate => 2-Oxoglutarate. Isocitrate + NADP+ <=> Oxalosuccinate + NADPH + H+ (R01899, EC 1.1.1.42). Catalysed by isocitrate dehydrogenase: FPJ27_33135. Then: Oxalosuccinate <=> 2-Oxoglutarate + CO2 (R00268, EC 1.1.1.42). Catalysed by isocitrate dehydrogenase: FPJ27_33135. Alternatively: Isocitrate + NADP+ <=> 2-Oxoglutarate + CO2 + NADPH + H+ (R00267, EC 1.1.1.42). Catalysed by isocitrate dehydrogenase: FPJ27_33135.

Citrate cycle, second carbon oxidation, 2-oxoglutarate => oxaloacetate (module M00011, complete in this genome):
1) 2-Oxoglutarate + Enzyme N6-(lipoyl)lysine => [Dihydrolipoyllysine-residue succinyltransferase] S-succinyldihydrolipoyllysine. Reaction R00621 then R03316 or R01700.
2) [Dihydrolipoyllysine-residue succinyltransferase] S-succinyldihydrolipoyllysine <=> Succinyl-CoA + Enzyme N6-(dihydrolipoyl)lysine. Succinyl-CoA + Enzyme N6-(dihydrolipoyl)lysine <=> CoA + [Dihydrolipoyllysine-residue succinyltransferase] S-succinyldihydrolipoyllysine (R02570, EC 2.3.1.61). Catalysed by 2-oxoglutarate dehydrogenase E2 component (dihydrolipoamide succinyltransferase): odhB (FPJ27_27410).
3) Enzyme N6-(dihydrolipoyl)lysine <=> Enzyme N6-(lipoyl)lysine. Enzyme N6-(dihydrolipoyl)lysine + NAD+ <=> Enzyme N6-(lipoyl)lysine + NADH + H+ (R07618, EC 1.8.1.4). Catalysed by dihydrolipoyl dehydrogenase: lpdA (FPJ27_25770), lpdA (FPJ27_27415), lpdA (FPJ27_30955).
4) Succinyl-CoA <=> Succinate. ATP + Succinate + CoA <=> ADP + Orthophosphate + Succinyl-CoA (R00405, EC 6.2.1.5). Catalysed by succinyl-CoA synthetase alpha subunit: sucD (FPJ27_17380), sucD (FPJ27_33765); succinyl-CoA synthetase beta subunit: sucC (FPJ27_17385), sucC (FPJ27_33770).
5) Succinate <=> Fumarate. Quinone + Succinate <=> Hydroquinone + Fumarate (R02164, EC 1.3.5.1). Catalysed by succinate dehydrogenase membrane anchor subunit: sdhD (FPJ27_08955).
6) Fumarate <=> (S)-Malate. (S)-Malate <=> Fumarate + H2O (R01082, EC 4.2.1.2). Catalysed by fumarate hydratase, class II: fumC (FPJ27_24970).
7) (S)-Malate => Oxaloacetate. Reaction R00342 or R00361.

Pyruvate oxidation, pyruvate => acetyl-CoA (module M00307, complete in this genome):
1) Pyruvate + Thiamin diphosphate => 2-(alpha-Hydroxyethyl)thiamine diphosphate. Pyruvate + Thiamin diphosphate <=> 2-(alpha-Hydroxyethyl)thiamine diphosphate + CO2 (R00014, EC 1.2.4.1). Catalysed by pyruvate dehydrogenase E1 component: mdeB (FPJ27_05805), aceE (FPJ27_30970).
2) 2-(alpha-Hydroxyethyl)thiamine diphosphate + Enzyme N6-(lipoyl)lysine <=> [Dihydrolipoyllysine-residue acetyltransferase] S-acetyldihydrolipoyllysine + Thiamin diphosphate (R03270, EC 1.2.4.1). Catalysed by pyruvate dehydrogenase E1 component: mdeB, aceE.
3) [Dihydrolipoyllysine-residue acetyltransferase] S-acetyldihydrolipoyllysine <=> Acetyl-CoA + Enzyme N6-(dihydrolipoyl)lysine. Acetyl-CoA + Enzyme N6-(dihydrolipoyl)lysine <=> CoA + [Dihydrolipoyllysine-residue acetyltransferase] S-acetyldihydrolipoyllysine (R02569, EC 2.3.1.12). Catalysed by pyruvate dehydrogenase E2 component (dihydrolipoyllysine-residue acetyltransferase): FPJ27_29405.
- Alternative to steps 1-3: Pyruvate => Acetyl-CoA. Pyruvate + CoA + NAD+ <=> Acetyl-CoA + CO2 + NADH + H+ (R00209, EC 1.2.1.104). Catalysed by pyruvate dehydrogenase E1 component: mdeB, aceE; dihydrolipoyl dehydrogenase: lpdA; pyruvate dehydrogenase E2 component (dihydrolipoyllysine-residue acetyltransferase): FPJ27_29405.
4) Enzyme N6-(dihydrolipoyl)lysine <=> Enzyme N6-(lipoyl)lysine. Reaction R07618 (lpdA), as in step 3 of module M00011.

Further reactions:
- Oxaloacetate => Phosphoenolpyruvate. GTP + Oxaloacetate <=> GDP + Phosphoenolpyruvate + CO2 (R00431, EC 4.1.1.32). Catalysed by phosphoenolpyruvate carboxykinase (GTP): FPJ27_12125.
- Oxaloacetate => Phosphoenolpyruvate. ITP + Oxaloacetate <=> IDP + Phosphoenolpyruvate + CO2 (R00726, EC 4.1.1.32). Catalysed by phosphoenolpyruvate carboxykinase (GTP): FPJ27_12125.

Modules complete in this genome:
- Citrate cycle, first carbon oxidation, oxaloacetate => 2-oxoglutarate (M00010)
- Citrate cycle, second carbon oxidation, 2-oxoglutarate => oxaloacetate (M00011)
- Gluconeogenesis, oxaloacetate => fructose-6P (M00003)
- Pyruvate oxidation, pyruvate => acetyl-CoA (M00307)
- Methylcitrate cycle (M00982)
